One subsystem of 352_or_mb1_mdr_rdr_dp_mb2_lib_bz_fix (JorgeAEP/JorgeEspejel_MasterThesis), a genome-scale metabolic model of an organism or community that the file does not name: 10 reactions and 3 genes.
The model file names no subsystems; reactions are grouped by the subsystem or pathway that their identifiers have in BiGG, VMH, KEGG or MetaCyc, so a group may be only a fragment of its pathway.

- FAD + H2O + D Tyrosine → 3-(4-Hydroxyphenyl)pyruvate + FADH2 + Ammonium in the cytosol. D Amino acid dehydrogenase  tyr D, encoded by HDIOOA_02222 or HDIOOA_04306.
- FAD + H2O + D Valine → 3-Methyl-2-oxobutanoate + FADH2 + Ammonium in the cytosol. D Amino acid dehydrogenase  val D, encoded by HDIOOA_02222 or HDIOOA_04306.
- FAD + H2O + D-Arginine → FADH2 + Ammonium + 2-Oxoarginine in the cytosol. D Amino acid dehydrogenase  arg D, encoded by HDIOOA_02222 or HDIOOA_04306.
- FAD + H2O + D Leucine → 4-Methyl-2-oxopentanoate + FADH2 + Ammonium in the cytosol. D Amino acid dehydrogenase  leu D, encoded by HDIOOA_02222 or HDIOOA_04306.
- FAD + H2O + D-Methionine → FADH2 + Ammonium + 2-keto-4-methylthiobutyrate in the cytosol. D Amino acid dehydrogenase  D met, encoded by HDIOOA_02222 or HDIOOA_04306.
- FAD + H2O + D-Ornithine → FADH2 + Ammonium + 5-Amino-2-oxopentanoate in the cytosol. D Amino acid dehydrogenase  orn D, encoded by HDIOOA_02222 or HDIOOA_04306.
- FAD + D-Proline → FADH2 + H+ + 1-Pyrroline-2-carboxylate in the cytosol. D Amino acid dehydrogenase  pro D, encoded by HDIOOA_02222 or HDIOOA_04306.
- 1-Pyrroline-2-carboxylate + 2 H+ + NADPH → NADP+ + L-Proline in the cytosol. Delta1 piperideine 2 carboxylate reductase, encoded by HDIOOA_04122.
- FAD + H2O + D-Serine → FADH2 + Hydroxypyruvate + Ammonium in the cytosol. D Amino acid dehydrogenase  ser D, encoded by HDIOOA_02222.
- L-Cysteine ⇌ D-Cysteine in the cytosol. Cysteine racemase, no gene assigned.

Subsystem: Alternate Carbon and Nitrogen source, D Amino acids Metabolism